Reactions with no subsystem in Lactobacillus kullabergensis
Subsystem of Lactobacillus_kullabergensis_Biut2GF (mSoraya/microbial_interactions), a genome-scale metabolic model of Lactobacillus kullabergensis. It holds 8 reactions and 5 genes.

reaction | equation | compartment | EC | gene rule | PMID
FLDO: NAD(P)H-flavin oxidoreductase | Reduced FMN + NADP+ → FMN + H+ + NADPH | cytosol | 1.5.1.39 | WP_045927472.1 | -
KAT7: 3-ketoacyl-CoA thiolase | 3-Oxohexadecanoyl-CoA + CoA → Acetyl-CoA + Tetradecanoyl-CoA (n-C14:0CoA) | cytosol | 2.3.1.9 | - | -
HMGCOASi: Hydroxymethylglutaryl CoA synthase (ir) | Acetoacetyl-CoA + Acetyl-CoA + H2O → CoA + H+ + Hydroxymethylglutaryl CoA | cytosol | 2.3.3.10 | WP_045927757.1 | -
HMGCOARi: Hydroxymethylglutaryl CoA reductase (ir) | 2 H+ + 2 NADPH + Hydroxymethylglutaryl CoA → CoA + 2 NADP+ + R Mevalonate | cytosol | 1.1.1.34 | WP_045927756.1 | -
POR_2: Pyruvate synthase | CoA + Pyruvate + Ferredoxin (oxidized form 4:2) ⇌ Acetyl-CoA + CO2 + H+ + Ferredoxin (reduced form 4:2) | cytosol | - | - | -
NCTPPRT: Nicotinate phosphoribosyltransferase | Nicotinate D-ribonucleotide + Diphosphate ⇌ H+ + Nicotinate + 5-Phospho-alpha-D-ribose 1-diphosphate | cytosol | - | WP_045927645.1 | -
PGM_1: Phosphoglycerate mutase | 3-Phospho-D-glycerate ⇌ D-Glycerate 2-phosphate | cytosol | 5.4.2.12 | WP_045928425.1 | -
Growth: Biomass reaction | 0.000215957 10-Formyltetrahydrofolate + 0.497466 L-Alanine + 0.000215957 S-Adenosyl-L-methionine + 0.286451 L-Arginine + 0.233442 L-Asparagine + 0.233442 L-Aspartate + 52.4155 ATP + 0.00504062 Calcium + 0.00504062 Chloride + 0.000557809 CoA + 9.68419e-05 Co2+ + 0.129292 CTP + 0.000686609 Cu2+ + 0.0886878 L-Cysteine + 0.0253397 DATP + 0.0261638 DCTP + 0.0261638 DGTP + 0.0253397 DTTP + 0.000215957 FAD + 0.00650293 Fe2+ + 0.00756142 Fe3+ + 0.254849 L-Glutamine + 0.254849 L-Glutamate + 0.59329 Glycine + 0.208303 GTP + 47.0666 H2O + 0.0917461 L-Histidine + 0.281354 L-Isoleucine + 0.189029 Potassium + 0.436303 L-Leucine + 0.332324 L-Lysine + 0.148832 L-Methionine + 0.00840103 Magnesium + 0.000215957 5,10-Methylenetetrahydrofolate + 0.000669178 Mn2+ + 9.68419e-05 Menaquinol 8 + 0.00177318 NAD+ + 0.000432883 NADP+ + 0.179414 L-Phenylalanine + 0.214074 L-Proline + 0.000215957 Pyridoxal 5'-phosphate + 0.000215957 Riboflavin + 0.208977 L-Serine + 0.004201 Sulfate + 0.000215957 5,6,7,8-Tetrahydrofolate + 0.000215957 Thiamine diphosphate + 0.245675 L-Threonine + 0.0550478 L-Tryptophan + 0.133541 L-Tyrosine + 0.0968419 Undecaprenyl-diphospho-N-acetylmuramoyl-(N-acetylglucosamine)-L-ala-D-glu-meso-2,6-diaminopimeloyl-D-ala-D-ala + 0.139553 UTP + 0.409798 L-Valine + 0.000330231 Zinc → 52.2462 ADP + 52.2462 H+ + 52.242 Phosphate + 0.749462 Diphosphate | cytosol | - | - | -